Cysteine and methionine metabolism in Gemella morbillorum
Subsystem of 29391.22 (emmamglass/PATHGENN), a genome-scale metabolic model of Gemella morbillorum. It holds 25 reactions and 27 genes.
The model file names no subsystems; reactions are grouped by the subsystem or pathway that their identifiers have in BiGG, VMH, KEGG or MetaCyc, so a group may be only a fragment of its pathway.
Identifiers like gmo:NCTC11323_01414 are KEGG genes, often of other species, which seem to stand in for this genome's matching genes.

1. 5'-methylthioadenosine nucleosidase, EC 3.2.2.16, 3.2.2.9
   5-Methylthioadenosine + H2O <=> 5-Methylthio-D-ribose + Adenine  (cytosol)
   Genes: gmo:NCTC11323_01414

2. S-Adenosyl-L-homocysteine homocysteinylribohydrolase, EC 3.2.2.9
   H2O + S-Adenosyl-homocysteine <=> S-Ribosylhomocysteine + Adenine  (cytosol)
   Genes: gmo:NCTC11323_01414

3. S-(5-deoxy-D-ribos-5-yl)-L-homocysteine homocysteine-lyase[(4S)-4,5-dihydroxypentan-2,3-dione-forming], EC 4.4.1.21
   S-Ribosylhomocysteine => N-(3-Oxododecanoyl)homoserine lactone + Homocysteine  (cytosol)
   Genes: gmo:NCTC11323_00593

4. 5-Methyltetrahydropteroyltriglutamate---Homocysteine S-Methyltransferase, EC 2.1.1.14
   Homocysteine + 5-Methyltetrahydropteroyltri-L-glutamate => L-Methionine + Tetrahydropteroyltri-L-glutamate  (cytosol)
   Genes: gmo:NCTC11323_01385 or gmo:NCTC11323_01550 or gmo:NCTC11323_01148 or hic:NTHIC486_00959

5. 2-keto-4-methylthiobutyrate transamination, EC 2.6.1.5, 2.6.1.57
   4-methylthio 2-oxobutyrate + L-Glutamate <=> 2-Oxoglutarate + L-Methionine  (cytosol)
   Genes: mdv:C5Q96_00430 or gmo:NCTC11323_00544

6. L-Cysteate:2-oxoglutarate aminotransferase, EC 2.6.1.1
   L-Cysteate + 2-Oxoglutarate <=> 3-Sulfopyruvate + L-Glutamate  (cytosol)
   Genes: gmo:NCTC11323_00845

7. 3-Sulfino-L-Alanine:2-Oxoglutarate Aminotransferase, EC 2.6.1.1
   3-Sulfinoalanine + 2-Oxoglutarate <=> 3-Sulfinopyruvate + L-Glutamate  (cytosol)
   Genes: gmo:NCTC11323_00845

8. CGT, EC 2.6.1.1, 2.6.1.3
   Mercaptopyruvate + L-Glutamate <=> 2-Oxoglutarate + L-Cysteine  (cytosol)
   Genes: gmo:NCTC11323_00845

9. L-Cysteine Hydrogen-Sulfide-Lyase (Deaminating; Pyruvate-Forming), EC 4.1.99.1, 4.4.1.1, 4.4.1.28
   H2O + L-Cysteine => NH3 + Pyruvate + H+ + H2S  (cytosol)
   Genes: fia:NA23_01565 or gmo:NCTC11323_01050

10. L-Cystine L-Cysteine-Lyase (Deaminating), EC 4.4.1.1, 4.4.1.8
   L-Cystine + H2O <=> Thiocysteine + NH3 + Pyruvate  (cytosol)
   Genes: fia:NA23_01565 or gmo:NCTC11323_01050

11. 3-Mercaptopyruvate:cyanide sulfurtransferase, EC 2.8.1.2
   Sulfite + Mercaptopyruvate <=> Pyruvate + H2S2O3  (cytosol)
   Genes: ipo:Ilyop_2771 or gmo:NCTC11323_01216 or dal:Dalk_4013

12. O-Acetyl-L-Homoserine:Hydrogen Sulfide S-(3-Amino-3-Carboxypropyl)Transferase, EC 2.5.1.49, 4.2.99.10
   O-Acetyl-L-homoserine + H2S => Acetate + Homocysteine  (cytosol)
   Genes: gmo:NCTC11323_00486

13. Cysteine Synthase, EC 2.5.1.47, 2.5.1.65
   H2S + O-Acetyl-L-serine => Acetate + L-Cysteine  (cytosol)
   Genes: gmo:NCTC11323_00218

14. O-Acetyl-L-Homoserine Succinate-Lyase (Adding Cysteine), EC 2.5.1.48
   L-Cysteine + O-Acetyl-L-homoserine => Acetate + H+ + Cystathionine  (cytosol)
   Genes: gmo:NCTC11323_01051

15. O-Succinylhomoserine (Thiol)-Lyase, EC 2.5.1.48, 4.2.99.9
   L-Cysteine + O-Succinyl-L-homoserine => Succinate + H+ + (2R)-2-azaniumyl-4-{[(2R)-2-azaniumyl-2-carboxylatoethyl]sulfanyl}butanoate  (cytosol)
   Genes: gmo:NCTC11323_01051

16. Beta-cystathionase, EC 4.4.1.8
   (2R)-2-azaniumyl-4-{[(2R)-2-azaniumyl-2-carboxylatoethyl]sulfanyl}butanoate + H2O => NH3 + Pyruvate + Homocysteine  (cytosol)
   Genes: fia:NA23_01565 or gmo:NCTC11323_01050

17. Methionine Adenosyltransferase, EC 2.5.1.6
   H2O + ATP + L-Methionine => Phosphate + PPi + S-Adenosyl-L-methionine + H+  (cytosol)
   Genes: gmo:NCTC11323_00395

18. DNA (cytosine-5-)-methyltransferase, EC 2.1.1.37
   DNA cytosine + S-Adenosyl-L-methionine <=> DNA 5-methylcytosine + S-Adenosyl-homocysteine + H+  (cytosol)
   Genes: gsa:FOC50_05585 or aarg:Aargi30884_20100 or blau:DQQ01_14690

19. L-methionine:oxidized-thioredoxin S-oxidoreductase, EC 1.8.4.13, 1.8.4.14
   H2O + L-Methionine + trdox <=> L-Methionine S-oxide + trdrd  (cytosol)
   Genes: gmo:NCTC11323_00958

20. L-Serine hydro-lyase (deaminating), EC 4.3.1.17
   L-Serine <=> Dehydroalanine + H2O  (cytosol)
   Genes: gmo:NCTC11323_00690 or gmo:NCTC11323_00691

21. Serine Acetyltransferase, EC 2.3.1.30
   Acetyl-CoA + L-Serine <=> CoA + O-Acetyl-L-serine  (cytosol)
   Genes: gmo:NCTC11323_00219

22. Homoserine O-Succinyltransferase, EC 2.3.1.46
   Succinyl-CoA + L-Homoserine => O-Succinyl-L-homoserine + CoA  (cytosol)
   Genes: gmo:NCTC11323_00275

23. METBALT-RXN, EC 2.5.1.48, 4.3.1.-
   H2O + O-Succinyl-L-homoserine => NH3 + Succinate + H+ + 2-Oxobutyrate  (cytosol)
   Genes: gmo:NCTC11323_01051

24. Acetyl-CoA:L-homoserine O-acetyltransferase, EC 2.3.1.31
   Acetyl-CoA + L-Homoserine => CoA + O-Acetyl-L-homoserine  (cytosol)
   Genes: gmo:NCTC11323_00275

25. 3-Mercaptolactate:NAD+ oxidoreductase, EC 1.1.1.27
   3-Mercaptolactate + NAD <=> NADH + H+ + Mercaptopyruvate  (cytosol)
   Genes: gmo:NCTC11323_00004

Genes: gmo:NCTC11323_01385, gmo:NCTC11323_01550, gmo:NCTC11323_01148, hic:NTHIC486_00959, mdv:C5Q96_00430, gmo:NCTC11323_00544, gsa:FOC50_05585, aarg:Aargi30884_20100, blau:DQQ01_14690, gmo:NCTC11323_00486, gmo:NCTC11323_01414, gmo:NCTC11323_00690, gmo:NCTC11323_00691, gmo:NCTC11323_00845, gmo:NCTC11323_00593, fia:NA23_01565, gmo:NCTC11323_01050, gmo:NCTC11323_00219, ipo:Ilyop_2771, gmo:NCTC11323_01216, dal:Dalk_4013, gmo:NCTC11323_00218, gmo:NCTC11323_00275, gmo:NCTC11323_00004, gmo:NCTC11323_00395, gmo:NCTC11323_01051, gmo:NCTC11323_00958